Cardiolipin Biosynthesis CL(16:1(9Z)/22:5(7Z,10Z,13Z,16Z,19Z)/20:2(11Z,14Z)/20:2(11Z,14Z)) (SMP0642693)

Organism: Rattus norvegicus
Category: Metabolite Pathway / Metabolic

Summary:
Cardiolipin (CL) is an important component of the inner mitochondrial membrane where it constitutes about 20% of the total lipid composition. It is essential for the optimal function of numerous enzymes that are involved in mitochondrial energy metabolism (Wikipedia). Cardiolipin biosynthesis occurs mainly in the mitochondria, but there also exists an alternative synthesis route for CDP-diacylglycerol that takes place in the endoplasmic reticulum. This second route may supplement this pathway. All membrane-localized enzymes are coloured dark green in the image. First, dihydroxyacetone phosphate (or glycerone phosphate) from glycolysis is used by the cytosolic enzyme glycerol-3-phosphate dehydrogenase [NAD(+)] to synthesize sn-glycerol 3-phosphate. Second, the mitochondrial outer membrane enzyme glycerol-3-phosphate acyltransferase esterifies an acyl-group to the sn-1 position of sn-glycerol 3-phosphate to form 1-acyl-sn-glycerol 3-phosphate (lysophosphatidic acid or LPA). Third, the enzyme 1-acyl-sn-glycerol-3-phosphate acyltransferase converts LPA into phosphatidic acid (PA or 1,2-diacyl-sn-glycerol 3-phosphate) by esterifying an acyl-group to the sn-2 position of the glycerol backbone. PA is then transferred to the inner mitochondrial membrane to continue cardiolipin synthesis. Fourth, magnesium-dependent phosphatidate cytidylyltransferase catalyzes the conversion of PA into CDP-diacylglycerol. Fifth, CDP-diacylglycerol--glycerol-3-phosphate 3-phosphatidyltransferase synthesizes phosphatidylglycerophosphate (PGP). Sixth, phosphatidylglycerophosphatase and protein-tyrosine phosphatase dephosphorylates PGP to form phosphatidylglycerol (PG). Last, cardiolipin synthase catalyzes the synthesis of cardiolipin by transferring a phosphatidyl group from a second CDP-diacylglycerol to PG. It requires a divalent metal cation cofactor.

References:
PMID 15057822, PMID 22673903, PMID 15489334, PMID 15632090